One subsystem of metaCycRxns (SysBioChalmers/RAVEN), a genome-scale metabolic model of an organism or community that the file does not name: 4 reactions.

1. RXN-16344, EC 1.14.20.8
   2-Oxoglutarate + Dihydroanhydropodorhizol + O2 → CO2 + Deoxypodophyllotoxin + Succinate + H2O

2. RXN-8735
   Deoxypodophyllotoxin + O2 + Red-NADPH-Hemoprotein-Reductases → beta-peltatin + Flavin + H2O

3. RXN-8736
   beta-peltatin + S-Adenosyl-L-methionine → S-Adenosyl-homocysteine + beta-Peltatin A methyl ether + H+

4. RXN-8738
   beta-Peltatin A methyl ether + A(H2) + O2 → an oxidized electron carrier + 6-methoxypodophyllotoxin + H2O

Subsystem: 6-methoxypodophyllotoxin biosynthesis